One subsystem of GCA_900447045.1 (dienerlab/2026_strain_course), a genome-scale metabolic model of an organism or community that the file does not name: 4 reactions and 3 genes.

- 2 H2O2 → 2 H2O + O2 in the cytosol. hydrogen-peroxide:hydrogen-peroxide oxidoreductase (EC 1.11.1.6, 1.11.1.21), encoded by UAWH01000014_1_338 or UAWH01000014_1_378 or UAWH01000014_1_459.
- H2O2 + Methanol → 2 H2O + Formaldehyde in the cytosol. methanol:hydrogen-peroxide oxidoreductase (EC 1.11.1.6, 1.11.1.21), encoded by UAWH01000014_1_338 or UAWH01000014_1_378 or UAWH01000014_1_459.
- 3 O2 + 2 3-Hydroxyanthranilate → 3 H2O2 + Cinnavalininate in the cytosol. Hydorogen-peroxide:hydrogen-peroxide oxidoreductase (EC 1.11.1.6, 1.11.1.21), encoded by UAWH01000014_1_338 or UAWH01000014_1_378 or UAWH01000014_1_459.
- 4 O2 + 2 3-Hydroxyanthranilate → 2 H+ + 2 H2O2 + Cinnavalininate + 2 O2- in the cytosol. Hydorogen-peroxide:hydrogen-peroxide oxidoreductase (EC 1.11.1.6, 1.11.1.21), encoded by UAWH01000014_1_338 or UAWH01000014_1_378 or UAWH01000014_1_459.

Subsystem: PWY2